Ether lipid metabolism in Firmicutes bacterium CAG:227 (metagenomic species pangenome msp_0163)
Subsystem of Gut microbiome atlas model msp_0163, a genome-scale metabolic model of Firmicutes bacterium CAG:227 (metagenomic species pangenome msp_0163). It holds 3 reactions.
The model file names no subsystems; reactions are grouped by the subsystem or pathway that their identifiers have in BiGG, VMH, KEGG or MetaCyc, so a group may be only a fragment of its pathway.

1. 1-Alkyl-2-acetyl-sn-glycero-3-phosphocholine acetohydrolase (rxn03077), EC 3.1.1.47
   H2O + 2-Acetyl-1-alkyl-sn-glycero-3-phosphocholine -> Acetate + H+ + 1-Alkyl-sn-glycero-3-phosphocholine  (cytosol)

2. rxn06663, EC 1.1.1.101
   NADPH + H+ + O-Alkylglycerone phosphate -> NADP + 1-Alkyl-sn-glycero-3-phosphate  (cytosol)

3. Acetyl-CoA:1-alkyl-sn-glycero-3-phosphate 2-O-acetyltransferase (rxn06664), EC 2.3.1.51
   Acyl-CoA + 1-Alkyl-sn-glycero-3-phosphate -> CoA + 2-Acyl-1-alkyl-sn-glycero-3-phosphate  (cytosol)